One subsystem of GCF_001423055 (apachecolab/GEM-Generation-Pipeline), a genome-scale metabolic model of an organism or community that the file does not name: 13 reactions and 11 genes.
The model file names no subsystems; reactions are grouped by the subsystem or pathway that their identifiers have in BiGG, VMH, KEGG or MetaCyc, so a group may be only a fragment of its pathway.

1. Aldehyde dehydrogenase  propanal  NAD
   H2O + NAD+ + Propanal → 2 H+ + NADH + Propionate (n-C3:0)  (cytosol)
   Genes: WP_082481176.1

2. Aldehyde dehydrogenase  aminoacetaldehyde  NAD
   Aminoacetaldehyde C2H5NO + H2O + NAD+ → Glycine + 2 H+ + NADH  (cytosol)
   Genes: WP_082481176.1

3. Aldehyde dehydrogenase  methylmalonate semialdehyde  NAD
   H2O + S Methylmalonate semialdehyde + NAD+ → 2 H+ + Methylmalonate + NADH  (cytosol)
   Genes: WP_082481176.1

4. Aldehyde dehydrogenase  pentanal  NAD, EC 1.2.1.19, 1.2.1.24, 1.2.1.3
   H2O + NAD+ + Pentanal → 2 H+ + NADH + Pentanoate  (cytosol)
   Genes: WP_082481176.1

5. Aldehyde dehydrogenase  hexanal  NAD, EC 1.2.1.3, 1.2.1.36, 1.2.1.48, 1.2.1.5
   H2O + Hexanal + NAD+ → 2 H+ + Hexanoate (n-C6:0) + NADH  (cytosol)
   Genes: WP_082481176.1

6. Arabinose reductase, EC 1.1.1.2, 1.1.1.21
   L-Arabinose + H+ + NADPH ⇌ L Arabinitol + NADP+  (cytosol)
   Genes: WP_055793842.1

7. Beta glucosidase  cellobiose, EC 3.2.1.21, 3.2.1.74
   Cellobiose + H2O → 2 D-Glucose  (extracellular space)
   Genes: WP_082480971.1

8. FORAMD, EC 3.5.1.49
   Formamide + H2O → Formate + Ammonium  (cytosol)
   Genes: WP_055792702.1

9. Glucarate dehydratase, EC 4.2.1.40
   D-Glucarate → 5 Dehydro 4 deoxy D glucarate + H2O  (cytosol)

10. 5 dehydro 4 deoxyglucarate dehydratase
   5 Dehydro 4 deoxy D glucarate + H+ → 2 5 Dioxopentanoate + CO2 + H2O  (cytosol)
   Genes: WP_055791420.1

11. Inositol catabolic reactions  lumped
   2-Inosose + ATP → ADP + Dihydroxyacetone phosphate + 2 H+ + Malonate semialdehyde  (cytosol)
   Genes: WP_055784985.1 and WP_055784996.1 and WP_055785005.1 and WP_055794135.1

12. Alpha N arabinofuranosidase
   Alpha L Arabinan + 3 H2O → 3 L-Arabinose  (extracellular space)
   Genes: WP_055785984.1

13. Maltodextrin glucosidase  dextrin
   Dextrin + 2 H2O → 2 D-Glucose  (cytosol)
   Genes: WP_055793377.1

Subsystem: Carbohydrates and related molecules